Generated by homology with MetaCyc database (JunGeng/Microbiota-D3): superpathway of nicotine biosynthesis
Organism: Anaerobutyricum hallii DSM 3353
3 reactions and 3 genes.

- L-aspartate + oxygen -> hydrogen peroxide + 2-iminosuccinate + H+ in the system. L-aspartate oxidase (EC 1.4.3.16), encoded by KDJ91_RS01695 [WP_005348418.1]. Rhea 25877; KEGG R00481, R00357.
- glycerone phosphate + 2-iminosuccinate -> phosphate + quinolinate + 2 H2O in the system. quinolinate synthase (EC 2.5.1.72), encoded by nadA [WP_005348419.1]. Rhea 25889; KEGG R04292.
- 2 H+ + 5-phospho-alpha-D-ribose 1-diphosphate + quinolinate -> CO2 + beta-nicotinate D-ribonucleotide + diphosphate in the system. quinolinate phosphoribosyl transferase (decarboxylating);quinolinate phosphoribosyltransferase (decarboxylating);nicotinate-nucleotide pyrophosphorylase (EC 2.4.2.19), encoded by nadC [WP_022170186.1]. Rhea 12735; KEGG R03348.

Genes: KDJ91_RS01695, nadC, nadA